AGORA2 Escherichia coli P0304816 1: Cell wall biosynthesis
Organism: Escherichia coli P0304816 1
36 reactions and 23 genes.

1. Ethanolamine ammonia-lyase (ETHAAL), EC 4.3.1.7
   Ethanolamine → Acetaldehyde + Ammonium  (cytosol)
   Genes: ECP03048161_RS10055 or ECP03048161_RS10060
   Rhea 15316; KEGG R00749; MetaNetX MNXR97968

2. glucosamine-1-phosphate N-acetyltransferase (G1PACT), EC 2.3.1.157
   Acetyl-CoA + D-Glucosamine 1-phosphate → N-Acetyl-D-glucosamine 1-phosphate + Coenzyme A + proton  (cytosol)
   Genes: 1116177.3.4728_5_4.peg
   MetaNetX MNXR2417

3. glutamine synthetase (uaaAgld) (GLNSP1), EC 6.3.1.2
   ATP + Ammonium + Undecaprenyl-diphospho-N-acetylmuramoyl-(N-acetylglucosamine)-L-alanyl-D-glutamyl-L-lysyl-D-alanyl-D-alanine → ADP + proton + hydrogenphosphate + Undecaprenyl-diphospho-N-acetylmuramoyl-(N-acetylglucosamine)-L-alanyl-D-glutaminyl-L-lysyl-D-alanyl-D-alanine  (cytosol)
   Genes: ECP03048161_RS02440
   MetaNetX MNXR83019

4. 3-hydroxybutyryl-CoA dehydrogenase (HBCD), EC 1.1.1.157
   3-hydroxyadipyl-CoA + Nicotinamide adenine dinucleotide → 2 proton + Nicotinamide adenine dinucleotide - reduced + 3-Oxoadipyl-CoA  (cytosol)

5. Hexadecanoyl(palmitoyl)-glycerol-3-phosphate O-acyltransferase (HDG3PACT)
   Glycerol 3-phosphate + fa6coa,Iso-C16:0 CoA Isohexadecanoyl-CoA ⇌ 1-hexadecanoyl-sn-glycerol 3-phosphate + Coenzyme A  (cytosol)
   Genes: ECP03048161_RS01550 or (ECP03048161_RS06460 and ECP03048161_RS18550)
   MetaNetX MNXR80496

6. phosphoglucosamine mutase (PGAMT), EC 5.4.2.10
   D-Glucosamine 1-phosphate ⇌ D-Glucosamine 6-phosphate  (cytosol)
   Genes: 1116177.3.4152_3.peg
   MetaNetX MNXR4183

7. Stearoyl-glycerol-3-phosphate O-acyltransferase (SGAT)
   Glycerol 3-phosphate + Stearoyl-CoA (n-C18:0CoA) → 1-octadecanoyl-sn-glycerol 3-phosphate + Coenzyme A  (cytosol)
   Genes: ECP03048161_RS01550 or (ECP03048161_RS18550 and ECP03048161_RS06460)
   MetaNetX MNXR92341

8. Tetradecanoyl-CoA(myristoyl)-glycerol-3-phosphate O-acyltransferase (TDG3PACT)
   Glycerol 3-phosphate + Tetradecanoyl-CoA (n-C14:0CoA) ⇌ 1-tetradecanoyl-sn-glycerol 3-phosphate + Coenzyme A  (cytosol)
   Genes: ECP03048161_RS01550 or (ECP03048161_RS06460 and ECP03048161_RS18550)
   MetaNetX MNXR28660

9. dTDP-4-amino-4,6-dideoxy-D-glucose transaminase (TDPAGTA), EC 2.6.1.59
   dTDP-4-dehydro-6-deoxy-alpha-D-glucose(2-) + L-glutamate → 2-Oxoglutarate + dTDP-4-amino-4,6-dideoxy-D-galactose  (cytosol)
   Genes: ECP03048161_RS02855
   MetaNetX MNXR76035

10. dTDP-4-amino-4,6-dideoxy-D-glucose acetyltransferase (TDPADGAT), EC 2.3.1.210
   Acetyl-CoA + dTDP-4-amino-4,6-dideoxy-D-galactose → Coenzyme A + dTDP-4-acetamido-4,6-dideoxy-D-galactose + proton  (cytosol)
   Genes: ECP03048161_RS02860
   MetaNetX MNXR94268

11. DTDP-4-Dehydrorhamnose 3, 5-Epimerase (TDPDRE), EC 5.1.3.13
   dTDP-4-dehydro-6-deoxy-alpha-D-glucose(2-) → dTDP-4-dehydro-6-deoxy-L-mannose(2-)  (cytosol)
   Genes: ECP03048161_RS11890
   MetaNetX MNXR74752

12. myristoyl-lipoteichoic acid synthesis (n=24), linked, N-acetylglucosamine substituted (TECA5S140), EC 2.7.8.-
   Myristoyllipoteichoic acid (n=24), linked, unsubstituted + 24 UDP-N-acetyl-alpha-D-glucosamine(2-) ⇌ 24 proton + Myristoyllipoteichoic acid (n=24), linked, N-acetyl-D-glucosamine + 24 UDP  (cytosol)
   Genes: ECP03048161_RS02890
   MetaNetX MNXR67455

13. palmitoyl-lipoteichoic acid synthesis (n=24), linked, N-acetylglucosamine substituted (TECA5S160), EC 2.7.8.-
   Palmitoyllipoteichoic acid (n=24), linked, unsubstituted + 24 UDP-N-acetyl-alpha-D-glucosamine(2-) ⇌ 24 proton + Palmitoyllipoteichoic acid (n=24), linked, N-acetyl-D-glucosamine + 24 UDP  (cytosol)
   Genes: ECP03048161_RS02890
   MetaNetX MNXR67454

14. stearoyl-lipoteichoic acid synthesis (n=24), linked, N-acetylglucosamine substituted (TECA5S180), EC 2.7.8.-
   Stearoyllipoteichoic acid (n=24), linked, unsubstituted + 24 UDP-N-acetyl-alpha-D-glucosamine(2-) ⇌ 24 proton + Stearoyllipoteichoic acid (n=24), linked, N-acetyl-D-glucosamine + 24 UDP  (cytosol)
   Genes: ECP03048161_RS02890
   MetaNetX MNXR67456

15. anteisopentadecanoyl-lipoteichoic acid synthesis (n=24), linked, N-acetylglucosamine substituted (TECA5SAI15), EC 2.7.8.-
   Anteisopentadecanoyllipoteichoic acid (n=24), linked, unsubstituted + 24 UDP-N-acetyl-alpha-D-glucosamine(2-) ⇌ Anteisopentadecanoyllipoteichoic acid (n=24), linked, N-acetyl-D-glucosamine + 24 proton + 24 UDP  (cytosol)
   Genes: ECP03048161_RS02890
   MetaNetX MNXR67461

16. anteisoheptadecanoyl-lipoteichoic acid synthesis (n=24), linked, N-acetylglucosamine substituted (TECA5SAI17), EC 2.7.8.-
   Anteisoheptadecanoyllipoteichoic acid (n=24), linked, unsubstituted + 24 UDP-N-acetyl-alpha-D-glucosamine(2-) ⇌ Anteisoheptadecanoyllipoteichoic acid (n=24), linked, N-acetyl-D-glucosamine + 24 proton + 24 UDP  (cytosol)
   Genes: ECP03048161_RS02890
   MetaNetX MNXR67458

17. isotetradecanoyl-lipoteichoic acid synthesis (n=24), linked, N-acetylglucosamine substituted (TECA5SI14), EC 2.7.8.-
   Isotetradecanoyllipoteichoic acid (n=24), linked, unsubstituted + 24 UDP-N-acetyl-alpha-D-glucosamine(2-) ⇌ 24 proton + Isotetradecanoyllipoteichoic acid (n=24), linked, N-acetyl-D-glucosamine + 24 UDP  (cytosol)
   Genes: ECP03048161_RS02890
   MetaNetX MNXR67459

18. isopentadecanoyl-lipoteichoic acid synthesis (n=24), linked, N-acetylglucosamine substituted (TECA5SI15), EC 2.7.8.-
   Isopentadecanoyllipoteichoic acid (n=24), linked, unsubstituted + 24 UDP-N-acetyl-alpha-D-glucosamine(2-) ⇌ 24 proton + Isopentadecanoyllipoteichoic acid (n=24), linked, N-acetyl-D-glucosamine + 24 UDP  (cytosol)
   Genes: ECP03048161_RS02890
   MetaNetX MNXR67460

19. isohexadecanoyl-lipoteichoic acid synthesis (n=24), linked, N-acetylglucosamine substituted (TECA5SI16), EC 2.7.8.-
   Isohexadecanoyllipoteichoic acid (n=24), linked, unsubstituted + 24 UDP-N-acetyl-alpha-D-glucosamine(2-) ⇌ 24 proton + Isohexadecanoyllipoteichoic acid (n=24), linked, N-acetyl-D-glucosamine + 24 UDP  (cytosol)
   Genes: ECP03048161_RS02890
   MetaNetX MNXR67462

20. isoheptadecanoyl-lipoteichoic acid synthesis (n=24), linked, N-acetylglucosamine substituted (TECA5SI17), EC 2.7.8.-
   Isoheptadecanoyllipoteichoic acid (n=24), linked, unsubstituted + 24 UDP-N-acetyl-alpha-D-glucosamine(2-) ⇌ 24 proton + Isoheptadecanoyllipoteichoic acid (n=24), linked, N-acetyl-D-glucosamine + 24 UDP  (cytosol)
   Genes: ECP03048161_RS02890
   MetaNetX MNXR67457

21. UDP-N-acetylenolpyruvoylglucosamine reductase (UAPGR), EC 1.1.1.158
   proton + Nicotinamide adenine dinucleotide phosphate - reduced + UDP-N-acetyl-3-O-(1-carboxyvinyl)-D-glucosamine → Nicotinamide adenine dinucleotide phosphate + UDP-N-acetylmuramate  (cytosol)
   Genes: ECP03048161_RS05370
   MetaNetX MNXR55988

22. UDP-N-acetylmuramoyl-L-alanine synthetase (UAMAS), EC 6.3.2.8
   L-alanine + ATP + UDP-N-acetylmuramate → ADP + proton + hydrogenphosphate + UDP-N-acetylmuramoyl-L-alanine  (cytosol)
   Genes: ECP03048161_RS12565
   MetaNetX MNXR55986

23. UDP-N-acetylmuramoyl-L-alanyl-D-glutamate synthetase (UAMAGS), EC 6.3.2.9
   ATP + D-Glutamate + UDP-N-acetylmuramoyl-L-alanine → ADP + proton + hydrogenphosphate + UDP-N-acetylmuramoyl-L-alanyl-D-glutamate  (cytosol)
   Genes: ECP03048161_RS12580
   MetaNetX MNXR5205

24. UDP-N-acetylmuramoyl-L-alanyl-D-glutamyl-meso-2,6-diaminopimelate synthetase (UAAGDS), EC 6.3.2.13
   meso-2,6-Diaminoheptanedioate + ATP + UDP-N-acetylmuramoyl-L-alanyl-D-glutamate → ADP + proton + hydrogenphosphate + UDP-N-acetylmuramoyl-L-alanyl-D-gamma-glutamyl-meso-2,6-diaminopimelate  (cytosol)
   Genes: ECP03048161_RS12595
   MetaNetX MNXR5186

25. UDP-N-acetylmuramoyl-L-alanyl-D-glutamyl-meso-2,6-diaminopimeloyl-D-alanyl-D-alanine synthetase (UGMDDS), EC 6.3.2.15
   D-Alanyl-D-alanine + ATP + UDP-N-acetylmuramoyl-L-alanyl-D-gamma-glutamyl-meso-2,6-diaminopimelate → ADP + proton + hydrogenphosphate + UDP-N-acetylmuramoyl-L-alanyl-D-glutamyl-meso-2,6-diaminopimeloyl-D-alanyl-D-alanine  (cytosol)
   MetaNetX MNXR5251

26. phospho-N-acetylmuramoyl-pentapeptide-transferase (meso-2,6-diaminopimelate) (PAPPT3), EC 2.7.8.13
   Undecaprenyl phosphate + UDP-N-acetylmuramoyl-L-alanyl-D-glutamyl-meso-2,6-diaminopimeloyl-D-alanyl-D-alanine → Undecaprenyl-diphospho-N-acetylmuramoyl-L-alanyl-D-glutamyl-meso-2,6-diaminopimeloyl-D-alanyl-D-alanine + UMP  (cytosol)
   Genes: ECP03048161_RS12585
   MetaNetX MNXR4101

27. UDP-N-acetylglucosamine-N-acetylmuramyl-(pentapeptide)pyrophosphoryl-undecaprenol N-acetylglucosamine transferase (UAGPT3), EC 2.4.1.227
   UDP-N-acetyl-alpha-D-glucosamine(2-) + Undecaprenyl-diphospho-N-acetylmuramoyl-L-alanyl-D-glutamyl-meso-2,6-diaminopimeloyl-D-alanyl-D-alanine → proton + Undecaprenyl-diphospho-N-acetylmuramoyl-(N-acetylglucosamine)-L-ala-D-glu-meso-2,6-diaminopimeloyl-D-ala-D-ala + UDP  (cytosol)
   Genes: ECP03048161_RS12570
   MetaNetX MNXR55985

28. glutamine synthetase (uaagmda) (GLNSP3), EC 6.3.1.2
   ATP + Ammonium + Undecaprenyl-diphospho-N-acetylmuramoyl-(N-acetylglucosamine)-L-ala-D-glu-meso-2,6-diaminopimeloyl-D-ala-D-ala → ADP + proton + hydrogenphosphate + Undecaprenyl-diphospho-N-acetylmuramoyl-(N-acetylglucosamine)-L-alanyl-D-glutaminyl-meso-2,6-diaminopimeloyl-D-alanyl-D-alanine  (cytosol)
   Genes: ECP03048161_RS02440
   MetaNetX MNXR83021

29. Peptidoglycan subunit synthesis (PEPGLY)
   Peptidoglycan polymer (n-1 subunits) + proton + Undecaprenyl-diphospho-N-acetylmuramoyl-(N-acetylglucosamine)-L-ala-D-glu-meso-2,6-diaminopimeloyl-D-ala-D-ala → Peptidoglycan polymer (n subunits) + Carbon dioxide + Undecaprenyl diphosphate  (cytosol)
   Genes: ECP03048161_RS12285 or ECP03048161_RS04840
   MetaNetX MNXR67415

30. undecaprenyl-diphosphatase (UDCPDP), EC 3.6.1.27
   Water + Undecaprenyl diphosphate → proton + hydrogenphosphate + Undecaprenyl phosphate  (cytosol)
   Genes: ECP03048161_RS06470
   MetaNetX MNXR55989

31. UDP-N-acetylglucosamine:undecaprenylphosphate N-acetylglucosamine -1-phosphate transferase (ACGAMT), EC 2.7.8.33
   UDP-N-acetyl-alpha-D-glucosamine(2-) + Undecaprenyl phosphate → UMP + Undecaprenyl diphospho N-acetyl-glucosamine  (cytosol)
   Genes: ECP03048161_RS02890
   MetaNetX MNXR81467

32. phospho-N-acetylmuramoyl-pentapeptide-transferase (gamma-glutamate) (PAPPT2), EC 2.7.8.13
   UDP-N-acetylmuramoyl-L-alanyl-gamma-D-glutamyl-L-lysyl-D-alanyl-D-alanine + Undecaprenyl phosphate → Undecaprenyl-diphospho-N-acetylmuramoyl-L-alanyl-gamma-D-glutamyl-L-lysyl-D-alanyl-D-alanine + UMP  (cytosol)
   Genes: ECP03048161_RS12585
   MetaNetX MNXR55822

33. UDP-N-acetylglucosamine-N-acetylmuramyl-(pentapeptide)pyrophosphoryl-undecaprenol N-acetylglucosamine transferase (UAGPT2), EC 2.4.1.227
   Undecaprenyl-diphospho-N-acetylmuramoyl-L-alanyl-gamma-D-glutamyl-L-lysyl-D-alanyl-D-alanine + UDP-N-acetyl-alpha-D-glucosamine(2-) → proton + Undecaprenyl-diphospho-N-acetylmuramoyl-(N-acetylglucosamine)-L-alanyl-gamma-D-glutamyl-L-lysyl-D-alanyl-D-alanine + UDP  (cytosol)
   Genes: ECP03048161_RS12570
   MetaNetX MNXR55984

34. glutamine synthetase (uaaGgla) (GLNSP2), EC 6.3.1.2
   ATP + Ammonium + Undecaprenyl-diphospho-N-acetylmuramoyl-(N-acetylglucosamine)-L-alanyl-gamma-D-glutamyl-L-lysyl-D-alanyl-D-alanine → ADP + proton + hydrogenphosphate + Undecaprenyl-diphospho-N-acetylmuramoyl-(N-acetylglucosamine)-L-alanyl-D-isoglutaminyl-L-lysyl-D-alanyl-D-alanine  (cytosol)
   Genes: ECP03048161_RS02440
   MetaNetX MNXR83020

35. Undecaprenyl diphosphate synthase (UDCPDPS), EC 2.5.1.31
   Farnesyl diphosphate + 8 Isopentenyl diphosphate → 8 Diphosphate + Undecaprenyl diphosphate  (cytosol)
   Genes: ECP03048161_RS12170
   MetaNetX MNXR55990

36. URFGTT, EC 2.1.1.-
   2-Octaprenyl-6-methoxy-1,4-benzoquinone + S-Adenosyl-L-methionine → 2-Octaprenyl-3-methyl-6-methoxy-1,4-benzoquinone + S-Adenosyl-L-homocysteine + proton  (cytosol)
   Genes: 1116177.3.4828_13.peg
   MetaNetX MNXR56039